D-Glutamine and D-glutamate metabolism in an organism or community that the file does not name
Subsystem of TBepi2057 (joshamilton/Hamilton_acI_2017), a genome-scale metabolic model of an organism or community that the file does not name. It holds 3 reactions and 3 genes.
The model file names no subsystems; reactions are grouped by the subsystem or pathway that their identifiers have in BiGG, VMH, KEGG or MetaCyc, so a group may be only a fragment of its pathway.

1. L-Glutamate racemase, EC 5.1.1.3
   L-Glutamate <-> D-Glutamate  (cytosol)
   Genes: TBepi2057_CDS_1372

2. UDP-N-acetylmuramoyl-L-alanine:D-glutamate ligase(ADP-forming), EC 6.3.2.9
   D-Glutamate + UDP-N-acetylmuramoyl-L-alanine -> UDP-N-acetylmuramoyl-L-alanyl-D-glutamate  (cytosol)
   Genes: TBepi2057_CDS_1704

3. UDP-N-acetylmuramate:L-alanine ligase (ADP-forming), EC 6.3.2.8
   L-Alanine + UDP-MurNAc -> UDP-N-acetylmuramoyl-L-alanine  (cytosol)
   Genes: TBepi2057_CDS_1812

Genes: TBepi2057_CDS_1372, TBepi2057_CDS_1812, TBepi2057_CDS_1704